AGORA2 Helicobacter pylori Shi169: Glycerophospholipid metabolism
Organism: Helicobacter pylori Shi169
143 reactions and 31 genes.
Reactions are grouped by the subsystem they have in other AGORA2 strains.

1. S-adenosylhomocysteine nucleosidase, EC 3.2.2.9
   S-Adenosyl-L-homocysteine + Water => Adenine + S-Ribosyl-L-homocysteine  (cytoplasm)

2. 14-methyl-hexa-decanoyl-ACP[acyl-carrier-protein] transferase, EC 2.3.1.180
   14-methyl-hexa-decanoyl-ACP + Coenzyme A <=> acyl carrier protein + fa12coa,Anteiso-C17:0 CoA Anteisoheptadecanoyl-CoA  (cytoplasm)
   Genes: WP_001199038.1 or HPSH169_RS00430

3. 2-methylbutanoyl-CoA[acyl-carrier-protein] transferase, EC 2.3.1.180
   2-methylbutanoyl-CoA(4-) + acyl carrier protein <=> 2-methylbutanoyl-ACP,2-methylbutyryl-ACP + Coenzyme A  (cytoplasm)
   Genes: HPSH169_RS00430 or WP_001199038.1

4. 12-methyl-tetra-decanoyl-ACP[acyl-carrier-protein] transferase, EC 2.3.1.180
   12-methyl-tetra-decanoyl-ACP + Coenzyme A <=> acyl carrier protein + fa4coa,Anteiso-C15:0 CoA Anteisopentadecanoyl-CoA  (cytoplasm)
   Genes: HPSH169_RS00430 or WP_001199038.1

5. 2-methylpropionyl-CoA[acyl-carrier-protein] transferase, EC 2.3.1.180
   acyl carrier protein + isobutyryl-CoA(4-) <=> 2-methylpropionyl-ACP,isobutyryl-ACP + Coenzyme A  (cytoplasm)
   Genes: WP_001199038.1 or HPSH169_RS00430

6. 14-methyl-pentadecanoyl-ACP[acyl-carrier-protein] transferase, EC 2.3.1.180
   14-methyl-pentadecanoyl-ACP + Coenzyme A <=> acyl carrier protein + fa6coa,Iso-C16:0 CoA Isohexadecanoyl-CoA  (cytoplasm)
   Genes: WP_001199038.1 or HPSH169_RS00430

7. 15-methyl-hexa-decanoyl-ACP[acyl-carrier-protein] transferase, EC 2.3.1.180
   15-methyl-hexa-decanoyl-ACP + Coenzyme A <=> acyl carrier protein + fa11coa, Iso-C17:0 CoA Isoheptadecanoyl-CoA  (cytoplasm)
   Genes: HPSH169_RS00430 or WP_001199038.1

8. 13-methyl-tetra-decanoyl-ACP[acyl-carrier-protein] transferase, EC 2.3.1.180
   13-methyl-tetra-decanoyl-ACP + Coenzyme A <=> acyl carrier protein + fa3coa,Iso-C15:0 CoA Isopentadecanoyl-CoA  (cytoplasm)
   Genes: WP_001199038.1 or HPSH169_RS00430

9. 12-methyl-tridecanoyl-ACP[acyl-carrier-protein] transferase, EC 2.3.1.180
   12-methyl-tridecanoyl-ACP + Coenzyme A <=> acyl carrier protein + fa1coa,Iso-C14:0 CoA Isotetradecanoyl-CoA  (cytoplasm)
   Genes: WP_001199038.1 or HPSH169_RS00430

10. 3-methylbutanoyl-CoA[acyl-carrier-protein] transferase, EC 2.3.1.180
   acyl carrier protein + Isovaleryl-CoA <=> 3-methylbutanoyl-ACP,isovaleryl-ACP + Coenzyme A  (cytoplasm)
   Genes: WP_001199038.1 or HPSH169_RS00430

11. Malonyl CoAacyl carrier protein S malonyltransferase
   acyl carrier protein + Malonyl-CoA => Coenzyme A + Malonyl-[acyl-carrier protein]  (cytoplasm)
   Genes: HPSH169_RS00430 or WP_001199038.1

12. hexadecanoyl-ACP[acyl-carrier-protein] transferase, EC 2.3.1.180
   Coenzyme A + Palmitoyl-ACP (n-C16:0ACP) <=> acyl carrier protein + Palmitoyl-CoA (n-C16:0CoA)  (cytoplasm)
   Genes: WP_001199038.1 or HPSH169_RS00430

13. stearyl-ACP[acyl-carrier-protein] transferase, EC 2.3.1.180
   Coenzyme A + Octadecanoyl-ACP (n-C18:0ACP) <=> acyl carrier protein + Stearoyl-CoA (n-C18:0CoA)  (cytoplasm)
   Genes: HPSH169_RS00430 or WP_001199038.1

14. tetradecanoyl-ACP[acyl-carrier-protein] transferase, EC 2.3.1.180
   Coenzyme A + Myristoyl-ACP (n-C14:0ACP) <=> acyl carrier protein + Tetradecanoyl-CoA (n-C14:0CoA)  (cytoplasm)
   Genes: HPSH169_RS00430 or WP_001199038.1

15. myristoyl-1-acylglycerol-3-phosphate O-acyltransferase, EC 2.3.1.51
   1-tetradecanoyl-sn-glycerol 3-phosphate + Tetradecanoyl-CoA (n-C14:0CoA) => Coenzyme A + 1,2-ditetradecanoyl-sn-glycerol 3-phosphate  (cytoplasm)
   Genes: HPSH169_RS06585 or WP_000841260.1

16. CDP-diacylglycerol synthetase (n-C14:0), EC 2.7.7.41
   CTP + proton + 1,2-ditetradecanoyl-sn-glycerol 3-phosphate => CDP-1,2-ditetradecanoylglycerol + Diphosphate  (cytoplasm)
   Genes: WP_000656914.1 or HPSH169_RS01200

17. CDP-Diacylglycerol pyrophostatase (n-C14:0), EC 3.6.1.26
   CDP-1,2-ditetradecanoylglycerol + Water => CMP + 2 proton + 1,2-ditetradecanoyl-sn-glycerol 3-phosphate  (cytoplasm)
   Genes: HPSH169_RS04335

18. Phosphatidylglycerol synthase (n-C14:0), EC 2.7.8.5
   CDP-1,2-ditetradecanoylglycerol + Glycerol 3-phosphate => CMP + proton + Phosphatidylglycerophosphate (ditetradecanoyl, n-C14:0)  (cytoplasm)
   Genes: HPSH169_RS02290 or WP_014662087.1

19. phosphatidylglycerol phosphate phosphatase (n-C14:0), EC 3.1.3.27
   Water + Phosphatidylglycerophosphate (ditetradecanoyl, n-C14:0) => Phosphatidylglycerol (ditetradecanoyl, n-C14:0) + hydrogenphosphate  (cytoplasm)
   Genes: HPSH169_RS03655 or WP_001032172.1

20. Phosphatidylserine syntase (n-C14:0), EC 2.7.8.8
   CDP-1,2-ditetradecanoylglycerol + L-serine => CMP + proton + phosphatidylserine (ditetradecanoyl, n-C14:0)  (cytoplasm)
   Genes: WP_001122213.1 or HPSH169_RS02010

21. Phosphatidylserine decarboxylase (n-C14:0), EC 4.1.1.65
   proton + phosphatidylserine (ditetradecanoyl, n-C14:0) => Carbon dioxide + phosphatidylethanolamine (ditetradecanoyl, n-C14:0)  (cytoplasm)
   Genes: WP_000561117.1

22. stearoyl-1-acylglycerol-3-phosphate O-acyltransferase, EC 2.3.1.51
   1-octadecanoyl-sn-glycerol 3-phosphate + Stearoyl-CoA (n-C18:0CoA) => Coenzyme A + 1,2-dioctadecanoyl-sn-glycerol 3-phosphate  (cytoplasm)
   Genes: HPSH169_RS06585 or WP_000841260.1

23. CDP-diacylglycerol synthetase (n-C18:0), EC 2.7.7.41
   CTP + proton + 1,2-dioctadecanoyl-sn-glycerol 3-phosphate => CDP-1,2-dioctadecanoylglycerol + Diphosphate  (cytoplasm)
   Genes: WP_000656914.1 or HPSH169_RS01200

24. CDP-Diacylglycerol pyrophostatase (n-C18:0), EC 3.6.1.26
   CDP-1,2-dioctadecanoylglycerol + Water => CMP + 2 proton + 1,2-dioctadecanoyl-sn-glycerol 3-phosphate  (cytoplasm)
   Genes: HPSH169_RS04335

25. Phosphatidylglycerol synthase (n-C18:0), EC 2.7.8.5
   CDP-1,2-dioctadecanoylglycerol + Glycerol 3-phosphate => CMP + proton + Phosphatidylglycerophosphate (dioctadecanoyl, n-C18:0)  (cytoplasm)
   Genes: WP_014662087.1 or HPSH169_RS02290

26. phosphatidylglycerol phosphate phosphatase (n-C18:0), EC 3.1.3.27
   Water + Phosphatidylglycerophosphate (dioctadecanoyl, n-C18:0) => Phosphatidylglycerol (dioctadecanoyl, n-C18:0) + hydrogenphosphate  (cytoplasm)
   Genes: WP_001032172.1 or HPSH169_RS03655

27. stearoyl-cardiolipin synthase, EC 2.7.8.-
   2 Phosphatidylglycerol (dioctadecanoyl, n-C18:0) <=> cardiolipin (tetraoctadecanoyl, n-C18:0) + Glycerol  (cytoplasm)

28. anteisoheptadecanoyl-cardiolipin synthase, EC 2.7.8.-
   2 Phosphatidylglycerol (14-methyl-hexadecanoyl, anteiso-C17) <=> cardiolipin (14-methyl-hexadecanoyl, anteiso-C17) + Glycerol  (cytoplasm)

29. isoheptadecanoyl-cardiolipin synthase, EC 2.7.8.-
   2 Phosphatidylglycerol (15-methyl-hexadecanoyl, iso-C17) <=> cardiolipin (15-methyl-hexadecanoyl, iso-C17) + Glycerol  (cytoplasm)

30. Glycerol Kinase, EC 2.7.1.30
   ATP + Glycerol => ADP + Glycerol 3-phosphate + proton  (cytoplasm)

31. glycerol-3-phosphate acyltransferase (C12:0), EC 2.3.1.15
   Dodecanoyl-ACP (n-C12:0ACP) + Glycerol 3-phosphate => 1-acyl-sn-glycerol 3-phosphate(2-) + acyl carrier protein  (cytoplasm)
   Genes: WP_014533860.1 or (HPSH169_RS07305 and HPSH169_RS00970)

32. 1-tetradecanoyl-sn-glycerol 3-phosphate O-acyltransferase (n-C12:0), EC 2.3.1.51
   1-acyl-sn-glycerol 3-phosphate(2-) + Dodecanoyl-ACP (n-C12:0ACP) => acyl carrier protein + 1,2-didodecanoyl-sn-glycerol 3-phosphate  (cytoplasm)
   Genes: HPSH169_RS06585 or WP_000841260.1

33. CDP-diacylglycerol synthetase (n-C12:0), EC 2.7.7.41
   CTP + proton + 1,2-didodecanoyl-sn-glycerol 3-phosphate => CDP-1,2-didodecanoylglycerol + Diphosphate  (cytoplasm)
   Genes: HPSH169_RS01200 or WP_000656914.1

34. CDP-Diacylglycerol pyrophostatase (n-C12:0), EC 3.6.1.26
   CDP-1,2-didodecanoylglycerol + Water => CMP + 2 proton + 1,2-didodecanoyl-sn-glycerol 3-phosphate  (cytoplasm)
   Genes: HPSH169_RS04335

35. Phosphatidylglycerol synthase (n-C12:0), EC 2.7.8.5
   CDP-1,2-didodecanoylglycerol + Glycerol 3-phosphate => CMP + proton + Phosphatidylglycerophosphate (didodecanoyl, n-C12:0)  (cytoplasm)
   Genes: HPSH169_RS02290 or WP_014662087.1

36. phosphatidylglycerol phosphate phosphatase (n-C14:0), EC 3.1.3.27
   Water + Phosphatidylglycerophosphate (didodecanoyl, n-C12:0) => Phosphatidylglycerol (didodecanoyl, n-C12:0) + hydrogenphosphate  (cytoplasm)
   Genes: WP_001032172.1 or HPSH169_RS03655

37. Phosphatidylserine syntase (n-C12:0), EC 2.7.8.8
   CDP-1,2-didodecanoylglycerol + L-serine => CMP + proton + phosphatidylserine (didodecanoyl, n-C12:0)  (cytoplasm)
   Genes: WP_001122213.1 or HPSH169_RS02010

38. Phosphatidylserine decarboxylase (n-C12:0), EC 4.1.1.65
   proton + phosphatidylserine (didodecanoyl, n-C12:0) => Carbon dioxide + phosphatidylethanolamine (didodecanoyl, n-C12:0)  (cytoplasm)
   Genes: WP_000561117.1

39. glycerol-3-phosphate acyltransferase (C14:0), EC 2.3.1.15
   Glycerol 3-phosphate + Myristoyl-ACP (n-C14:0ACP) => 1-tetradecanoyl-sn-glycerol 3-phosphate + acyl carrier protein  (cytoplasm)
   Genes: WP_014533860.1 or (HPSH169_RS07305 and HPSH169_RS00970)

40. 1-tetradecanoyl-sn-glycerol 3-phosphate O-acyltransferase (n-C14:0), EC 2.3.1.51
   1-tetradecanoyl-sn-glycerol 3-phosphate + Myristoyl-ACP (n-C14:0ACP) => acyl carrier protein + 1,2-ditetradecanoyl-sn-glycerol 3-phosphate  (cytoplasm)
   Genes: WP_000841260.1 or HPSH169_RS06585

41. glycerol-3-phosphate acyltransferase (C14:1), EC 2.3.1.15
   Glycerol 3-phosphate + cis-tetradec-7-enoyl-[acyl-carrier protein] (n-C14:1) => 1-tetradec-7-enoyl-sn-glycerol 3-phosphate + acyl carrier protein  (cytoplasm)
   Genes: WP_014533860.1 or (HPSH169_RS00970 and HPSH169_RS07305)

42. 1-tetradec-7-enoyl-sn-glycerol 3-phosphate O-acyltransferase (n-C14:1), EC 2.3.1.51
   1-tetradec-7-enoyl-sn-glycerol 3-phosphate + cis-tetradec-7-enoyl-[acyl-carrier protein] (n-C14:1) => acyl carrier protein + 1,2-ditetradec-7-enoyl-sn-glycerol 3-phosphate  (cytoplasm)
   Genes: HPSH169_RS06585 or WP_000841260.1

43. CDP-diacylglycerol synthetase (n-C14:1), EC 2.7.7.41
   CTP + proton + 1,2-ditetradec-7-enoyl-sn-glycerol 3-phosphate => CDP-1,2-ditetradec-7-enoylglycerol + Diphosphate  (cytoplasm)
   Genes: WP_000656914.1 or HPSH169_RS01200

44. CDP-Diacylglycerol pyrophostatase (n-C14:1), EC 3.6.1.26
   CDP-1,2-ditetradec-7-enoylglycerol + Water => CMP + 2 proton + 1,2-ditetradec-7-enoyl-sn-glycerol 3-phosphate  (cytoplasm)
   Genes: HPSH169_RS04335

45. Phosphatidylglycerol synthase (n-C14:1), EC 2.7.8.5
   CDP-1,2-ditetradec-7-enoylglycerol + Glycerol 3-phosphate => CMP + proton + Phosphatidylglycerophosphate (ditetradec-7-enoyl, n-C14:1)  (cytoplasm)
   Genes: WP_014662087.1 or HPSH169_RS02290

46. phosphatidylglycerol phosphate phosphatase (n-C14:1), EC 3.1.3.27
   Water + Phosphatidylglycerophosphate (ditetradec-7-enoyl, n-C14:1) => Phosphatidylglycerol (ditetradec-7-enoyl, n-C14:1) + hydrogenphosphate  (cytoplasm)
   Genes: WP_001032172.1 or HPSH169_RS03655

47. Phosphatidylserine syntase (n-C14:1), EC 2.7.8.8
   CDP-1,2-ditetradec-7-enoylglycerol + L-serine => CMP + proton + phosphatidylserine (ditetradec-7-enoyl, n-C14:1)  (cytoplasm)
   Genes: WP_001122213.1 or HPSH169_RS02010

48. Phosphatidylserine decarboxylase (n-C14:1), EC 4.1.1.65
   proton + phosphatidylserine (ditetradec-7-enoyl, n-C14:1) => Carbon dioxide + phosphatidylethanolamine (ditetradec-7-enoyl, n-C14:1)  (cytoplasm)
   Genes: WP_000561117.1

49. glycerol-3-phosphate acyltransferase (C16:0), EC 2.3.1.15
   Glycerol 3-phosphate + Palmitoyl-ACP (n-C16:0ACP) => 1-hexadecanoyl-sn-glycerol 3-phosphate + acyl carrier protein  (cytoplasm)
   Genes: WP_014533860.1 or (HPSH169_RS00970 and HPSH169_RS07305)

50. palmitoyl-1-acylglycerol-3-phosphate O-acyltransferase, EC 2.3.1.51
   1-hexadecanoyl-sn-glycerol 3-phosphate + Palmitoyl-CoA (n-C16:0CoA) => Coenzyme A + 1,2-dihexadecanoyl-sn-glycerol 3-phosphate  (cytoplasm)
   Genes: HPSH169_RS06585 or WP_000841260.1

51. CDP-diacylglycerol synthetase (n-C16:0), EC 2.7.7.41
   CTP + proton + 1,2-dihexadecanoyl-sn-glycerol 3-phosphate => CDP-1,2-dihexadecanoylglycerol + Diphosphate  (cytoplasm)
   Genes: HPSH169_RS01200 or WP_000656914.1

52. CDP-Diacylglycerol pyrophostatase (n-C16:0), EC 3.6.1.26
   CDP-1,2-dihexadecanoylglycerol + Water => CMP + 2 proton + 1,2-dihexadecanoyl-sn-glycerol 3-phosphate  (cytoplasm)
   Genes: HPSH169_RS04335

53. Phosphatidylglycerol synthase (n-C16:0), EC 2.7.8.5
   CDP-1,2-dihexadecanoylglycerol + Glycerol 3-phosphate => CMP + proton + Phosphatidylglycerophosphate (dihexadecanoyl, n-C16:0)  (cytoplasm)
   Genes: WP_014662087.1 or HPSH169_RS02290

54. phosphatidylglycerol phosphate phosphatase (n-C16:0), EC 3.1.3.27
   Water + Phosphatidylglycerophosphate (dihexadecanoyl, n-C16:0) => Phosphatidylglycerol (dihexadecanoyl, n-C16:0) + hydrogenphosphate  (cytoplasm)
   Genes: WP_001032172.1 or HPSH169_RS03655

55. Phosphatidylserine syntase (n-C16:0), EC 2.7.8.8
   CDP-1,2-dihexadecanoylglycerol + L-serine => CMP + proton + phosphatidylserine (dihexadecanoyl, n-C16:0)  (cytoplasm)
   Genes: HPSH169_RS02010 or WP_001122213.1

56. Phosphatidylserine decarboxylase (n-C16:0), EC 4.1.1.65
   proton + phosphatidylserine (dihexadecanoyl, n-C16:0) => Carbon dioxide + phosphatidylethanolamine (dihexadecanoyl, n-C16:0)  (cytoplasm)
   Genes: WP_000561117.1

57. 1-hexadecanoyl-sn-glycerol 3-phosphate O-acyltransferase (n-C16:0), EC 2.3.1.51
   1-hexadecanoyl-sn-glycerol 3-phosphate + Palmitoyl-ACP (n-C16:0ACP) => acyl carrier protein + 1,2-dihexadecanoyl-sn-glycerol 3-phosphate  (cytoplasm)
   Genes: HPSH169_RS06585 or WP_000841260.1

58. glycerol-3-phosphate acyltransferase (C16:1), EC 2.3.1.15
   Glycerol 3-phosphate + cis-hexadec-9-enoyl-[acyl-carrier protein] (n-C16:1) => 1-hexadec-9-enoyl-sn-glycerol 3-phosphate + acyl carrier protein  (cytoplasm)
   Genes: WP_014533860.1 or (HPSH169_RS00970 and HPSH169_RS07305)

59. 1-hexadec-7-enoyl-sn-glycerol 3-phosphate O-acyltransferase (n-C16:1), EC 2.3.1.51
   1-hexadec-9-enoyl-sn-glycerol 3-phosphate + cis-hexadec-9-enoyl-[acyl-carrier protein] (n-C16:1) => acyl carrier protein + 1,2-dihexadec-9-enoyl-sn-glycerol 3-phosphate  (cytoplasm)
   Genes: HPSH169_RS06585 or WP_000841260.1

60. CDP-diacylglycerol synthetase (n-C16:1), EC 2.7.7.41
   CTP + proton + 1,2-dihexadec-9-enoyl-sn-glycerol 3-phosphate => CDP-1,2-dihexadec-9-enoylglycerol + Diphosphate  (cytoplasm)
   Genes: WP_000656914.1 or HPSH169_RS01200

61. CDP-Diacylglycerol pyrophostatase (n-C16:1), EC 3.6.1.26
   CDP-1,2-dihexadec-9-enoylglycerol + Water => CMP + 2 proton + 1,2-dihexadec-9-enoyl-sn-glycerol 3-phosphate  (cytoplasm)
   Genes: HPSH169_RS04335

62. Phosphatidylglycerol synthase (n-C16:1), EC 2.7.8.5
   CDP-1,2-dihexadec-9-enoylglycerol + Glycerol 3-phosphate => CMP + proton + Phosphatidylglycerophosphate (dihexadec-9-enoyl, n-C16:1)  (cytoplasm)
   Genes: WP_014662087.1 or HPSH169_RS02290

63. phosphatidylglycerol phosphate phosphatase (n-C16:1), EC 3.1.3.27
   Water + Phosphatidylglycerophosphate (dihexadec-9-enoyl, n-C16:1) => Phosphatidylglycerol (dihexadec-9-enoyl, n-C16:1) + hydrogenphosphate  (cytoplasm)
   Genes: HPSH169_RS03655 or WP_001032172.1

64. Phosphatidylserine syntase (n-C16:1), EC 2.7.8.8
   CDP-1,2-dihexadec-9-enoylglycerol + L-serine => CMP + proton + phosphatidylserine (dihexadec-9-enoyl, n-C16:1)  (cytoplasm)
   Genes: HPSH169_RS02010 or WP_001122213.1

65. Phosphatidylserine decarboxylase (n-C16:1), EC 4.1.1.65
   proton + phosphatidylserine (dihexadec-9-enoyl, n-C16:1) => Carbon dioxide + phosphatidylethanolamine (dihexadec-9enoyl, n-C16:1)  (cytoplasm)
   Genes: WP_000561117.1

66. glycerol-3-phosphate acyltransferase (C18:0), EC 2.3.1.15
   Glycerol 3-phosphate + Octadecanoyl-ACP (n-C18:0ACP) => 1-octadecanoyl-sn-glycerol 3-phosphate + acyl carrier protein  (cytoplasm)
   Genes: WP_014533860.1 or (HPSH169_RS00970 and HPSH169_RS07305)

67. 1-octadecanoyl-sn-glycerol 3-phosphate O-acyltransferase (n-C18:0), EC 2.3.1.51
   1-octadecanoyl-sn-glycerol 3-phosphate + Octadecanoyl-ACP (n-C18:0ACP) => acyl carrier protein + 1,2-dioctadecanoyl-sn-glycerol 3-phosphate  (cytoplasm)
   Genes: WP_000841260.1 or HPSH169_RS06585

68. glycerol-3-phosphate acyltransferase (C18:1), EC 2.3.1.15
   Glycerol 3-phosphate + cis-octadec-11-enoyl-[acyl-carrier protein] (n-C18:1) => 1-octadec-11-enoyl-sn-glycerol 3-phosphate + acyl carrier protein  (cytoplasm)
   Genes: WP_014533860.1 or (HPSH169_RS07305 and HPSH169_RS00970)

69. 1-octadec-7-enoyl-sn-glycerol 3-phosphate O-acyltransferase (n-C18:1), EC 2.3.1.51
   1-octadec-11-enoyl-sn-glycerol 3-phosphate + cis-octadec-11-enoyl-[acyl-carrier protein] (n-C18:1) => acyl carrier protein + 1,2-dioctadec-11-enoyl-sn-glycerol 3-phosphate  (cytoplasm)
   Genes: HPSH169_RS06585 or WP_000841260.1

70. CDP-diacylglycerol synthetase (n-C18:1), EC 2.7.7.41
   CTP + proton + 1,2-dioctadec-11-enoyl-sn-glycerol 3-phosphate => CDP-1,2-dioctadec-11-enoylglycerol + Diphosphate  (cytoplasm)
   Genes: WP_000656914.1 or HPSH169_RS01200

71. CDP-Diacylglycerol pyrophostatase (n-C18:1), EC 3.6.1.26
   CDP-1,2-dioctadec-11-enoylglycerol + Water => CMP + 2 proton + 1,2-dioctadec-11-enoyl-sn-glycerol 3-phosphate  (cytoplasm)
   Genes: HPSH169_RS04335

72. Phosphatidylglycerol synthase (n-C18:1), EC 2.7.8.5
   CDP-1,2-dioctadec-11-enoylglycerol + Glycerol 3-phosphate => CMP + proton + Phosphatidylglycerophosphate (dioctadec-11-enoyl, n-C18:1)  (cytoplasm)
   Genes: HPSH169_RS02290 or WP_014662087.1

73. phosphatidylglycerol phosphate phosphatase (n-C18:1), EC 3.1.3.27
   Water + Phosphatidylglycerophosphate (dioctadec-11-enoyl, n-C18:1) => Phosphatidylglycerol (dioctadec-11-enoyl, n-C18:1) + hydrogenphosphate  (cytoplasm)
   Genes: WP_001032172.1 or HPSH169_RS03655

74. Phosphatidylserine syntase (n-C18:1), EC 2.7.8.8
   CDP-1,2-dioctadec-11-enoylglycerol + L-serine => CMP + proton + phosphatidylserine (dioctadec-11-enoyl, n-C18:1)  (cytoplasm)
   Genes: HPSH169_RS02010 or WP_001122213.1

75. Phosphatidylserine decarboxylase (n-C18:1), EC 4.1.1.65
   proton + phosphatidylserine (dioctadec-11-enoyl, n-C18:1) => Carbon dioxide + phosphatidylethanolamine (dioctadec-11-enoyl, n-C18:1)  (cytoplasm)
   Genes: WP_000561117.1

76. anteisopentadecanoyl-glycerol-3-phosphate O-acyltransferase, EC 2.3.1.15
   fa4coa,Anteiso-C15:0 CoA Anteisopentadecanoyl-CoA + Glycerol 3-phosphate + proton => 1-anteisopentadecanoyl-sn-glycerol 3-phosphate (12-methyl-tetradecanoyl, anteiso-C15) + Coenzyme A  (cytoplasm)
   Genes: WP_014533860.1 or (HPSH169_RS07305 and HPSH169_RS00970)

77. anteisopentadecanoyl-1-acylglycerol-3-phosphate O-acyltransferase, EC 2.3.1.51
   1-anteisopentadecanoyl-sn-glycerol 3-phosphate (12-methyl-tetradecanoyl, anteiso-C15) + fa4coa,Anteiso-C15:0 CoA Anteisopentadecanoyl-CoA => Coenzyme A + proton + 1,2-dianteisopentadecanoyl-sn-glycerol 3-phosphate (12-methyl-tetradecanoyl, anteiso-C15)  (cytoplasm)
   Genes: HPSH169_RS06585 or WP_000841260.1

78. anteisopentadecanoyl-phosphatidate cytidylyltransferase, EC 2.7.7.41
   CTP + proton + 1,2-dianteisopentadecanoyl-sn-glycerol 3-phosphate (12-methyl-tetradecanoyl, anteiso-C15) => CDP-1,2-dianteisopentadecanoylglycerol (12-methyl-tetradecanoyl, anteiso-C15) + Diphosphate  (cytoplasm)
   Genes: WP_000656914.1 or HPSH169_RS01200

79. anteisopentadecanoyl-CDPdiacylglycerolsn-glycerol-3-phosphate 3-phosphatidyltransferase, EC 2.7.8.5
   CDP-1,2-dianteisopentadecanoylglycerol (12-methyl-tetradecanoyl, anteiso-C15) + Glycerol 3-phosphate => CMP + proton + Phosphatidylglycerophosphate (12-methyl-tetradecanoyl, anteiso-C15)  (cytoplasm)
   Genes: HPSH169_RS02290 or WP_014662087.1

80. anteisopentadecanoyl-Phosphatidylglycerophosphate phosphohydrolase, EC 3.1.3.27
   Water + Phosphatidylglycerophosphate (12-methyl-tetradecanoyl, anteiso-C15) => Phosphatidylglycerol (12-methyl-tetradecanoyl, anteiso-C15) + hydrogenphosphate  (cytoplasm)
   Genes: HPSH169_RS03655 or WP_001032172.1

81. anteisopentadecanoyl-CDPdiacylglycerol-serine O-phosphatidyltransferase, EC 2.7.8.8
   CDP-1,2-dianteisopentadecanoylglycerol (12-methyl-tetradecanoyl, anteiso-C15) + L-serine => CMP + proton + Phosphatidylserine (12-methyl-tetradecanoyl, anteiso-C15)  (cytoplasm)
   Genes: WP_001122213.1 or HPSH169_RS02010

82. anteisopentadecanoyl-phosphatidylserine decarboxylase, EC 4.1.1.65
   proton + Phosphatidylserine (12-methyl-tetradecanoyl, anteiso-C15) => Carbon dioxide + Phosphatidylethanolamine (12-methyl-tetradecanoyl, anteiso-C15)  (cytoplasm)
   Genes: WP_000561117.1

83. anteisoheptadecanoyl-glycerol-3-phosphate O-acyltransferase, EC 2.3.1.15
   fa12coa,Anteiso-C17:0 CoA Anteisoheptadecanoyl-CoA + Glycerol 3-phosphate => 1-anteisoheptadecanoyl-sn-glycerol 3-phosphate (14-methyl-hexadecanoyl, anteiso-C17) + Coenzyme A  (cytoplasm)
   Genes: WP_014533860.1 or (HPSH169_RS00970 and HPSH169_RS07305)

84. anteisoheptadecanoyl-1-acylglycerol-3-phosphate O-acyltransferase, EC 2.3.1.51
   1-anteisoheptadecanoyl-sn-glycerol 3-phosphate (14-methyl-hexadecanoyl, anteiso-C17) + fa12coa,Anteiso-C17:0 CoA Anteisoheptadecanoyl-CoA => Coenzyme A + 1,2-dianteisoheptadecanoyl-sn-glycerol 3-phosphate (14-methyl-hexadecanoyl, anteiso-C17)  (cytoplasm)
   Genes: WP_000841260.1 or HPSH169_RS06585

85. anteisoheptadecanoyl-phosphatidate cytidylyltransferase, EC 2.7.7.41
   CTP + proton + 1,2-dianteisoheptadecanoyl-sn-glycerol 3-phosphate (14-methyl-hexadecanoyl, anteiso-C17) => CDP-1,2-dianteisoheptadecanoylglycerol (14-methyl-hexadecanoyl, anteiso-C17) + Diphosphate  (cytoplasm)
   Genes: WP_000656914.1 or HPSH169_RS01200

86. anteisoheptadecanoyl-CDPdiacylglycerolsn-glycerol-3-phosphate 3-phosphatidyltransferase, EC 2.7.8.5
   CDP-1,2-dianteisoheptadecanoylglycerol (14-methyl-hexadecanoyl, anteiso-C17) + Glycerol 3-phosphate => CMP + proton + Phosphatidylglycerophosphate (14-methyl-hexadecanoyl, anteiso-C17)  (cytoplasm)
   Genes: HPSH169_RS02290 or WP_014662087.1

87. anteisoheptadecanoyl-Phosphatidylglycerophosphate phosphohydrolase, EC 3.1.3.27
   Water + Phosphatidylglycerophosphate (14-methyl-hexadecanoyl, anteiso-C17) => Phosphatidylglycerol (14-methyl-hexadecanoyl, anteiso-C17) + hydrogenphosphate  (cytoplasm)
   Genes: WP_001032172.1 or HPSH169_RS03655

88. anteisoheptadecanoyl-CDPdiacylglycerol-serine O-phosphatidyltransferase, EC 2.7.8.8
   CDP-1,2-dianteisoheptadecanoylglycerol (14-methyl-hexadecanoyl, anteiso-C17) + L-serine => CMP + proton + Phosphatidylserine (14-methyl-hexadecanoyl, anteiso-C17)  (cytoplasm)
   Genes: WP_001122213.1 or HPSH169_RS02010

89. anteisoheptadecanoyl-phosphatidylserine decarboxylase, EC 4.1.1.65
   proton + Phosphatidylserine (14-methyl-hexadecanoyl, anteiso-C17) => Carbon dioxide + Phosphatidylethanolamine (14-methyl-hexadecanoyl, anteiso-C17)  (cytoplasm)
   Genes: WP_000561117.1

90. isotetradecanoyl-glycerol-3-phosphate O-acyltransferase, EC 2.3.1.15
   Glycerol 3-phosphate + proton + fa1coa,Iso-C14:0 CoA Isotetradecanoyl-CoA => 1-isotetradecanoyl-sn-glycerol 3-phosphate (12-methyl-tridecanoyl, iso-C14) + Coenzyme A  (cytoplasm)
   Genes: WP_014533860.1 or (HPSH169_RS07305 and HPSH169_RS00970)

91. isotetradecanoyl-1-acylglycerol-3-phosphate O-acyltransferase, EC 2.3.1.51
   1-isotetradecanoyl-sn-glycerol 3-phosphate (12-methyl-tridecanoyl, iso-C14) + fa1coa,Iso-C14:0 CoA Isotetradecanoyl-CoA => Coenzyme A + proton + 1,2-diisotetradecanoyl-sn-glycerol 3-phosphate (12-methyl-tridecanoyl, iso-C14)  (cytoplasm)
   Genes: WP_000841260.1 or HPSH169_RS06585

92. isotetradecanoyl-phosphatidate cytidylyltransferase, EC 2.7.7.41
   CTP + proton + 1,2-diisotetradecanoyl-sn-glycerol 3-phosphate (12-methyl-tridecanoyl, iso-C14) => CDP-1,2-diisotetradecanoylglycerol (12-methyl-tridecanoyl, iso-C14) + Diphosphate  (cytoplasm)
   Genes: WP_000656914.1 or HPSH169_RS01200

93. isotetradecanoyl-CDPdiacylglycerolsn-glycerol-3-phosphate 3-phosphatidyltransferase, EC 2.7.8.5
   CDP-1,2-diisotetradecanoylglycerol (12-methyl-tridecanoyl, iso-C14) + Glycerol 3-phosphate => CMP + proton + Phosphatidylglycerophosphate (12-methyltridecanoyl, iso-C14)  (cytoplasm)
   Genes: HPSH169_RS02290 or WP_014662087.1

94. isotetradecanoyl-Phosphatidylglycerophosphate phosphohydrolase, EC 3.1.3.27
   Water + Phosphatidylglycerophosphate (12-methyltridecanoyl, iso-C14) => Phosphatidylglycerol (12-methyltridecanoyl, iso-C14) + hydrogenphosphate  (cytoplasm)
   Genes: WP_001032172.1 or HPSH169_RS03655

95. isotetradecanoyl-CDPdiacylglycerol-serine O-phosphatidyltransferase, EC 2.7.8.8
   CDP-1,2-diisotetradecanoylglycerol (12-methyl-tridecanoyl, iso-C14) + L-serine => CMP + proton + Phosphatidylserine (12-methyl-tridecanoyl, iso-C14)  (cytoplasm)
   Genes: HPSH169_RS02010 or WP_001122213.1

96. isotetradecanoyl-phosphatidylserine decarboxylase, EC 4.1.1.65
   proton + Phosphatidylserine (12-methyl-tridecanoyl, iso-C14) => Carbon dioxide + Phosphatidylethanolamine (12-methyl-tridecanoyl, iso-C14)  (cytoplasm)
   Genes: WP_000561117.1

97. isopentadecanoyl-glycerol-3-phosphate O-acyltransferase, EC 2.3.1.15
   Glycerol 3-phosphate + proton + fa3coa,Iso-C15:0 CoA Isopentadecanoyl-CoA => 1-isopentadecanoyl-sn-glycerol 3-phosphate (13-methyl-tetradecanoyl, iso-C15) + Coenzyme A  (cytoplasm)
   Genes: WP_014533860.1 or (HPSH169_RS00970 and HPSH169_RS07305)

98. isopentadecanoyl-1-acylglycerol-3-phosphate O-acyltransferase, EC 2.3.1.51
   1-isopentadecanoyl-sn-glycerol 3-phosphate (13-methyl-tetradecanoyl, iso-C15) + fa3coa,Iso-C15:0 CoA Isopentadecanoyl-CoA => Coenzyme A + proton + 1,2-diisopentadecanoyl-sn-glycerol 3-phosphate (13-methyl-tetradecanoyl, iso-C15)  (cytoplasm)
   Genes: HPSH169_RS06585 or WP_000841260.1

99. isopentadecanoyl-phosphatidate cytidylyltransferase, EC 2.7.7.41
   CTP + proton + 1,2-diisopentadecanoyl-sn-glycerol 3-phosphate (13-methyl-tetradecanoyl, iso-C15) => CDP-1,2-diisopentadecanoylglycerol (13-methyl-tetradecanoyl, iso-C15) + Diphosphate  (cytoplasm)
   Genes: HPSH169_RS01200 or WP_000656914.1

100. isopentadecanoyl-CDPdiacylglycerolsn-glycerol-3-phosphate 3-phosphatidyltransferase, EC 2.7.8.5
   CDP-1,2-diisopentadecanoylglycerol (13-methyl-tetradecanoyl, iso-C15) + Glycerol 3-phosphate => CMP + proton + Phosphatidylglycerophosphate (13-methyltetradecanoyl, iso-C15)  (cytoplasm)
   Genes: WP_014662087.1 or HPSH169_RS02290

101. isopentadecanoyl-Phosphatidylglycerophosphate phosphohydrolase, EC 3.1.3.27
   Water + Phosphatidylglycerophosphate (13-methyltetradecanoyl, iso-C15) => Phosphatidylglycerol (13-methyltetradecanoyl, iso-C15) + hydrogenphosphate  (cytoplasm)
   Genes: HPSH169_RS03655 or WP_001032172.1

102. isopentadecanoyl-CDPdiacylglycerol-serine O-phosphatidyltransferase, EC 2.7.8.8
   CDP-1,2-diisopentadecanoylglycerol (13-methyl-tetradecanoyl, iso-C15) + L-serine => CMP + proton + Phosphatidylserine (13-methyl-tetradecanoyl, iso-C15)  (cytoplasm)
   Genes: HPSH169_RS02010 or WP_001122213.1

103. isopentadecanoyl-phosphatidylserine decarboxylase, EC 4.1.1.65
   proton + Phosphatidylserine (13-methyl-tetradecanoyl, iso-C15) => Carbon dioxide + Phosphatidylethanolamine (13-methyl-tetradecanoyl, iso-C15)  (cytoplasm)
   Genes: WP_000561117.1

104. isohexadecanoyl-glycerol-3-phosphate O-acyltransferase, EC 2.3.1.15
   Glycerol 3-phosphate + proton + fa6coa,Iso-C16:0 CoA Isohexadecanoyl-CoA => 1-isohexadecanoyl-sn-glycerol 3-phosphate (14-methyl-pentadecanoyl, iso-C16) + Coenzyme A  (cytoplasm)
   Genes: WP_014533860.1 or (HPSH169_RS00970 and HPSH169_RS07305)

105. isohexadecanoyl-1-acylglycerol-3-phosphate O-acyltransferase, EC 2.3.1.51
   1-isohexadecanoyl-sn-glycerol 3-phosphate (14-methyl-pentadecanoyl, iso-C16) + fa6coa,Iso-C16:0 CoA Isohexadecanoyl-CoA => Coenzyme A + proton + 1,2-diisohexadecanoyl-sn-glycerol 3-phosphate (14-methyl-pentadecanoyl, iso-C16)  (cytoplasm)
   Genes: HPSH169_RS06585 or WP_000841260.1

106. isohexadecanoyl-phosphatidate cytidylyltransferase, EC 2.7.7.41
   CTP + proton + 1,2-diisohexadecanoyl-sn-glycerol 3-phosphate (14-methyl-pentadecanoyl, iso-C16) => CDP-1,2-diisohexadecanoylglycerol (14-methyl-pentadecanoyl, iso-C16) + Diphosphate  (cytoplasm)
   Genes: WP_000656914.1 or HPSH169_RS01200

107. isohexadecanoyl-CDPdiacylglycerolsn-glycerol-3-phosphate 3-phosphatidyltransferase, EC 2.7.8.5
   CDP-1,2-diisohexadecanoylglycerol (14-methyl-pentadecanoyl, iso-C16) + Glycerol 3-phosphate => CMP + proton + Phosphatidylglycerophosphate (14-methylpentadecanoyl, iso-C16)  (cytoplasm)
   Genes: HPSH169_RS02290 or WP_014662087.1

108. isohexadecanoyl-Phosphatidylglycerophosphate phosphohydrolase, EC 3.1.3.27
   Water + Phosphatidylglycerophosphate (14-methylpentadecanoyl, iso-C16) => Phosphatidylglycerol (14-methylpentadecanoyl, iso-C16) + hydrogenphosphate  (cytoplasm)
   Genes: HPSH169_RS03655 or WP_001032172.1

109. isohexadecanoyl-CDPdiacylglycerol-serine O-phosphatidyltransferase, EC 2.7.8.8
   CDP-1,2-diisohexadecanoylglycerol (14-methyl-pentadecanoyl, iso-C16) + L-serine => CMP + proton + Phosphatidylserine (14-methyl-pentadecanoyl, iso-C16)  (cytoplasm)
   Genes: HPSH169_RS02010 or WP_001122213.1

110. isohexadecanoyl-phosphatidylserine decarboxylase, EC 4.1.1.65
   proton + Phosphatidylserine (14-methyl-pentadecanoyl, iso-C16) => Carbon dioxide + Phosphatidylethanolamine (14-methyl-pentadecanoyl, iso-C16)  (cytoplasm)
   Genes: WP_000561117.1

111. isoheptadecanoyl-glycerol-3-phosphate O-acyltransferase, EC 2.3.1.15
   Glycerol 3-phosphate + fa11coa, Iso-C17:0 CoA Isoheptadecanoyl-CoA => 1-isoheptadecanoyl-sn-glycerol 3-phosphate (15-methyl-hexadecanoyl, iso-C17) + Coenzyme A  (cytoplasm)
   Genes: WP_014533860.1 or (HPSH169_RS00970 and HPSH169_RS07305)

112. isoheptadecanoyl-1-acylglycerol-3-phosphate O-acyltransferase, EC 2.3.1.51
   1-isoheptadecanoyl-sn-glycerol 3-phosphate (15-methyl-hexadecanoyl, iso-C17) + fa11coa, Iso-C17:0 CoA Isoheptadecanoyl-CoA => Coenzyme A + 1,2-diisoheptadecanoyl-sn-glycerol 3-phosphate (15-methyl-hexadecanoyl, iso-C17)  (cytoplasm)
   Genes: WP_000841260.1 or HPSH169_RS06585

113. isoheptadecanoyl-phosphatidate cytidylyltransferase, EC 2.7.7.41
   CTP + proton + 1,2-diisoheptadecanoyl-sn-glycerol 3-phosphate (15-methyl-hexadecanoyl, iso-C17) => CDP-1,2-diisoheptadecanoylglycerol (15-methyl-hexadecanoyl, iso-C17) + Diphosphate  (cytoplasm)
   Genes: HPSH169_RS01200 or WP_000656914.1

114. isoheptadecanoyl-CDPdiacylglycerolsn-glycerol-3-phosphate 3-phosphatidyltransferase, EC 2.7.8.5
   CDP-1,2-diisoheptadecanoylglycerol (15-methyl-hexadecanoyl, iso-C17) + Glycerol 3-phosphate => CMP + proton + Phosphatidylglycerophosphate (15-methyl-hexadecanoyl, iso-C17)  (cytoplasm)
   Genes: WP_014662087.1 or HPSH169_RS02290

115. isoheptadecanoyl-Phosphatidylglycerophosphate phosphohydrolase, EC 3.1.3.27
   Water + Phosphatidylglycerophosphate (15-methyl-hexadecanoyl, iso-C17) => Phosphatidylglycerol (15-methyl-hexadecanoyl, iso-C17) + hydrogenphosphate  (cytoplasm)
   Genes: HPSH169_RS03655 or WP_001032172.1

116. isoheptadecanoyl-CDPdiacylglycerol-serine O-phosphatidyltransferase, EC 2.7.8.8
   CDP-1,2-diisoheptadecanoylglycerol (15-methyl-hexadecanoyl, iso-C17) + L-serine => CMP + proton + Phosphatidylserine (15-methyl-hexadecanoyl, iso-C17)  (cytoplasm)
   Genes: WP_001122213.1 or HPSH169_RS02010

117. isoheptadecanoyl-phosphatidylserine decarboxylase, EC 4.1.1.65
   proton + Phosphatidylserine (15-methyl-hexadecanoyl, iso-C17) => Carbon dioxide + Phosphatidylethanolamine (15-methyl-hexadecanoyl, iso-C17)  (cytoplasm)
   Genes: WP_000561117.1

118. Glycerol-3-Phosphate Dehydrogenase (NAD), EC 1.1.1.94
   Glycerol 3-phosphate + Nicotinamide adenine dinucleotide <=> Dihydroxyacetone phosphate + proton + Nicotinamide adenine dinucleotide - reduced  (cytoplasm)
   Genes: HPSH169_RS04780 or HPSH169_RS04780

119. glycerol-3-phosphate dehydrogenase (NADP), EC 1.1.1.94
   Glycerol 3-phosphate + Nicotinamide adenine dinucleotide phosphate => Dihydroxyacetone phosphate + proton + Nicotinamide adenine dinucleotide phosphate - reduced  (cytoplasm)
   Genes: HPSH169_RS04780 or HPSH169_RS04780

120. Phosphatidylserine syntase (n-C18:0), EC 2.7.8.8
   CDP-1,2-dioctadecanoylglycerol + L-serine => CMP + proton + phosphatidylserine (dioctadecanoyl, n-C18:0)  (cytoplasm)
   Genes: WP_001122213.1 or HPSH169_RS02010

121. Phosphatidylserine decarboxylase (n-C18:0), EC 4.1.1.65
   proton + phosphatidylserine (dioctadecanoyl, n-C18:0) => Carbon dioxide + phosphatidylethanolamine (dioctadecanoyl, n-C18:0)  (cytoplasm)
   Genes: WP_000561117.1

122. N-Acyl-L-amino-acid amidohydrolase
   N-Acyl-L-amino acid + Water <=> R total + proton + L-2-Amino acid  (cytoplasm)
   Genes: WP_000339209.1

123. 6-carboxyhexanoate-CoA ligase, EC 6.2.1.14
   ATP + Coenzyme A + Pimelate => AMP + Pimeloyl-CoA + Diphosphate  (cytoplasm)

124. Choline dehydrogenase (NADP)
   Choline + Nicotinamide adenine dinucleotide phosphate <=> betaine aldehyde + proton + Nicotinamide adenine dinucleotide phosphate - reduced  (cytoplasm)
   Genes: HPSH169_RS05345

125. diacylglycerol kinase (n-C12:0), EC 2.7.1.107
   1,2-Diacyl-sn-glycerol (didodecanoyl, n-C12:0) + ATP => ADP + proton + 1,2-didodecanoyl-sn-glycerol 3-phosphate  (cytoplasm)
   Genes: WP_001279255.1 or HPSH169_RS03495

126. diacylglycerol kinase (n-C14:0), EC 2.7.1.107
   1,2-Diacyl-sn-glycerol (ditetradecanoyl, n-C14:0) + ATP => ADP + proton + 1,2-ditetradecanoyl-sn-glycerol 3-phosphate  (cytoplasm)
   Genes: WP_001279255.1 or HPSH169_RS03495

127. diacylglycerol kinase (n-C14:1), EC 2.7.1.107
   1,2-Diacyl-sn-glycerol (ditetradec-7-enoyl, n-C14:1) + ATP => ADP + proton + 1,2-ditetradec-7-enoyl-sn-glycerol 3-phosphate  (cytoplasm)
   Genes: HPSH169_RS03495 or WP_001279255.1

128. diacylglycerol kinase (n-C16:0), EC 2.7.1.107
   1,2-Diacyl-sn-glycerol (dihexadecanoyl, n-C16:0) + ATP => ADP + proton + 1,2-dihexadecanoyl-sn-glycerol 3-phosphate  (cytoplasm)
   Genes: WP_001279255.1 or HPSH169_RS03495

129. diacylglycerol kinase (n-C16:1), EC 2.7.1.107
   1,2-Diacyl-sn-glycerol (dihexadec-9-enoyl, n-C16:1) + ATP => ADP + proton + 1,2-dihexadec-9-enoyl-sn-glycerol 3-phosphate  (cytoplasm)
   Genes: HPSH169_RS03495 or WP_001279255.1

130. diacylglycerol kinase (n-C18:0), EC 2.7.1.107
   1,2-Diacyl-sn-glycerol (dioctadecanoyl, n-C18:0) + ATP => ADP + proton + 1,2-dioctadecanoyl-sn-glycerol 3-phosphate  (cytoplasm)
   Genes: HPSH169_RS03495 or WP_001279255.1

131. diacylglycerol kinase (n-C18:1), EC 2.7.1.107
   1,2-Diacyl-sn-glycerol (dioctadec-11-enoyl, n-C18:1) + ATP => ADP + proton + 1,2-dioctadec-11-enoyl-sn-glycerol 3-phosphate  (cytoplasm)
   Genes: WP_001279255.1 or HPSH169_RS03495

132. Ethanolamine-Phosphate Cytidylyltransferase, EC 2.7.7.14
   (2-Aminoethyl)phosphonate + CTP + proton => CMP-2-aminoethylphosphonate + Diphosphate  (cytoplasm)
   Genes: HPSH169_RS06530

133. Phosphatidylcholine:Sterol O-Acyltransferase, EC 2.3.1.43
   cholesterol + Phosphatidylcholine => lysophosphatidylcholine + cholesterol ester  (cytoplasm)
   Genes: HPSH169_RS02995 or WP_000491846.1

134. Lysolecithin 2,3-acylmutase
   2-Acyl-Sn-Glycero-3-Phosphocholine <=> lysophosphatidylcholine  (cytoplasm)
   Genes: WP_000688445.1 or HPSH169_RS00355 or HPSH169_RS06240

135. anteisoheptadecanoyl-Diacylglycerol kinase, EC 2.7.1.107
   1,2-Dianteisoheptadecanoyl-sn-glycerol + ATP => ADP + proton + 1,2-dianteisoheptadecanoyl-sn-glycerol 3-phosphate (14-methyl-hexadecanoyl, anteiso-C17)  (cytoplasm)
   Genes: WP_001279255.1 or HPSH169_RS03495

136. anteisopentadecanoyl-Diacylglycerol kinase, EC 2.7.1.107
   1,2-Dianteisopentadecanoyl-sn-glycerol + ATP => ADP + proton + 1,2-dianteisopentadecanoyl-sn-glycerol 3-phosphate (12-methyl-tetradecanoyl, anteiso-C15)  (cytoplasm)
   Genes: HPSH169_RS03495 or WP_001279255.1

137. isoheptadecanoyl-Diacylglycerol kinase, EC 2.7.1.107
   1,2-Diisoheptadecanoyl-sn-glycerol + ATP => ADP + proton + 1,2-diisoheptadecanoyl-sn-glycerol 3-phosphate (15-methyl-hexadecanoyl, iso-C17)  (cytoplasm)
   Genes: WP_001279255.1 or HPSH169_RS03495

138. isohexadecanoyl-Diacylglycerol kinase, EC 2.7.1.107
   1,2-Diisohexadecanoyl-sn-glycerol + ATP => ADP + proton + 1,2-diisohexadecanoyl-sn-glycerol 3-phosphate (14-methyl-pentadecanoyl, iso-C16)  (cytoplasm)
   Genes: HPSH169_RS03495 or WP_001279255.1

139. isopentadecanoyl-Diacylglycerol kinase, EC 2.7.1.107
   1,2-Diisopentadecanoyl-sn-glycerol + ATP => ADP + proton + 1,2-diisopentadecanoyl-sn-glycerol 3-phosphate (13-methyl-tetradecanoyl, iso-C15)  (cytoplasm)
   Genes: WP_001279255.1 or HPSH169_RS03495

140. isotetradecanoyl-Diacylglycerol kinase, EC 2.7.1.107
   1,2-Diisotetradecanoyl-sn-glycerol + ATP => ADP + proton + 1,2-diisotetradecanoyl-sn-glycerol 3-phosphate (12-methyl-tridecanoyl, iso-C14)  (cytoplasm)
   Genes: WP_001279255.1 or HPSH169_RS03495

141. CTP:N-methylethanolamine-phosphate cytidylyltransferase
   N-methylethanolaminium phosphate(1-) + CTP + proton <=> CDP-N-methylethanolamine + Diphosphate  (cytoplasm)
   Genes: HPSH169_RS02275

142. Phosphoethanolamine Cytidyltransferase, EC 2.7.7.14
   CTP + O-phosphonatoethanaminium(1-) + proton => CDP-ethanolamine(1-) + Diphosphate  (cytoplasm)
   Genes: HPSH169_RS06530

143. Alkyl Acylglycerol Phosphoethanolamine Transferase
   1-alkyl 2-acylglycerol + CDP-ethanolamine(1-) + proton => 1-alkyl 2-acylglycerol 3-phosphoethanolamine + CMP + Water  (cytoplasm)
   Genes: WP_000967133.1 or HPSH169_RS02485

Genes: HPSH169_RS00430, WP_001199038.1, HPSH169_RS06585, WP_000841260.1, WP_000967133.1, HPSH169_RS02485, WP_000339209.1, HPSH169_RS04335, HPSH169_RS05345, WP_001279255.1, HPSH169_RS03495, HPSH169_RS01200, WP_000656914.1, HPSH169_RS06530, WP_014533860.1, HPSH169_RS07305, HPSH169_RS00970, HPSH169_RS04780, HPSH169_RS02995, WP_000491846.1, WP_000688445.1, HPSH169_RS00355, HPSH169_RS06240, HPSH169_RS02275, WP_001032172.1, HPSH169_RS03655, HPSH169_RS02290, WP_014662087.1, WP_000561117.1, WP_001122213.1, HPSH169_RS02010